Drug metabolism in Escherichia coli FRIK1985 (part 1 of 2)
Subsystem of AGORA2 Escherichia coli FRIK1985, a genome-scale metabolic model of Escherichia coli FRIK1985, version 2.01. It holds 184 reactions and 4 genes.

- 1-hydroxy S-ibuprofen-glucuronide + H2O -> 1-hydroxy S-ibuprofen + D-glucuronate + H+ in the cytosol. 1-hydroxy S-ibuprofen beta-glucuronidase, encoded by 1005476.3.2284_56.peg or 1005476.3.2285_56.peg.
- 1-OH-midazolam-glucuronide + H2O -> 1-OH-midazolam + D-glucuronate in the cytosol. 1-OH-midazolam-glucuronide beta-glucuronidase, encoded by 1005476.3.2284_56.peg or 1005476.3.2285_56.peg.
- 2-hydroxy-atorvastatin-acyl-glucuronide + H2O -> 2-hydroxy-atorvastatin-acid / ortho-hydroxy-atorvastatin acid + D-glucuronate + H+ in the cytosol. 2-hydroxy-atorvastatin-acyl-glucuronide beta-glucuronidase, encoded by 1005476.3.2284_56.peg or 1005476.3.2285_56.peg.
- 2-hydroxy-atorvastatin-lactone-glucuronide + H2O -> 2-hydroxy-atorvastatin-lactone / ortho-hydroxy-atorvastatin lactone + D-glucuronate in the cytosol. 2-hydroxy-atorvastatin-lactone-glucuronide beta-glucuronidase, encoded by 1005476.3.2284_56.peg or 1005476.3.2285_56.peg.
- 2-hydroxy S-ibuprofen-glucuronide + H2O -> 2-hydroxy-S-ibuprofen + D-glucuronate + H+ in the cytosol. 2-hydroxy-S-ibuprofen beta-glucuronidase, encoded by 1005476.3.2284_56.peg or 1005476.3.2285_56.peg.
- 2-Hydroxy Carbamazepine Glucuronide + H2O -> 2-Hydroxycarbamazepine + D-glucuronate in the cytosol. 2-Hydroxy Carbamazepine Glucuronide beta-glucuronidase, encoded by 1005476.3.2284_56.peg or 1005476.3.2285_56.peg.
- 2-Hydroxymetronidazole Glucuronide + H2O -> 2-Hydroxymetronidazole + D-glucuronate in the cytosol. 2-Hydroxymetronidazole Glucuronide beta-glucuronidase, encoded by 1005476.3.2284_56.peg or 1005476.3.2285_56.peg.
- 3-hydroxy S-ibuprofen-glucuronide + H2O -> 3-hydroxy S-ibuprofen + D-glucuronate + H+ in the cytosol. 3-hydroxy S-ibuprofen beta-glucuronidase, encoded by 1005476.3.2284_56.peg or 1005476.3.2285_56.peg.
- 3-Hydroxy Carbamazepine Glucuronide + H2O -> 3-Hydroxycarbamazepine + D-glucuronate in the cytosol. 3-Hydroxy Carbamazepine Glucuronide beta-glucuronidase, encoded by 1005476.3.2284_56.peg or 1005476.3.2285_56.peg.
- 3-Hydroxydesloratadine Glucuronide + H2O -> 3-Hydroxydesloratadine + D-glucuronate in the cytosol. 3-Hydroxydesloratadine Glucuronide beta-glucuronidase, encoded by 1005476.3.2284_56.peg or 1005476.3.2285_56.peg.
- 3-Hydroxy N-Desethylamiodarone Glucuronide (3-Hydroxy_MDEA_Glc) (M15) + H2O -> 3-Hydroxy N-Desethylamiodarone (3-Hydroxy_MDEA) (M8) + D-glucuronate in the cytosol. 3-Hydroxy N-Desethylamiodarone Glucuronide (3-Hydroxy_MDEA_Glc) (M15) beta-glucuronidase, encoded by 1005476.3.2284_56.peg or 1005476.3.2285_56.peg.
- 3-Hydroxymorphinan O-Glucuronide + H2O -> 3-Hydroxymorphinan + D-glucuronate in the cytosol. 3-Hydroxymorphinan O-Glucuronide beta-glucuronidase, encoded by 1005476.3.2284_56.peg or 1005476.3.2285_56.peg.
- 4-Dehydroxytempol 1-O-Glucuronide + H2O -> 4-Dehydroxytempol + D-glucuronate + H+ in the cytosol. 4-Dehydroxytempol 1-O-Glucuronide beta-glucuronidase, encoded by 1005476.3.2284_56.peg or 1005476.3.2285_56.peg.
- 4-OH-midazolam-glucuronide + H2O -> 4-OH-midazolam + D-glucuronate in the cytosol. 4-OH-midazolam-glucuronide beta-glucuronidase, encoded by 1005476.3.2284_56.peg or 1005476.3.2285_56.peg.
- 4-Hydroxydiclofenac Glucuronide + H2O -> 4-Hydroxydiclofenac + D-glucuronate + H+ in the cytosol. 4-Hydroxydiclofenac Glucuronide beta-glucuronidase, encoded by 1005476.3.2284_56.peg or 1005476.3.2285_56.peg.
- 4-Hydroxybenzyl Ketoprofen Glucuronide + H2O -> 4-Hydroxybenzyl Ketoprofen + D-glucuronate + H+ in the cytosol. 4-Hydroxybenzyl Ketoprofen Glucuronide beta-glucuronidase, encoded by 1005476.3.2284_56.peg or 1005476.3.2285_56.peg.
- 4-Hydroxy Levamisole Glucuronide + H2O -> 4-Hydroxy Levamisole (M1) + D-glucuronate in the cytosol. 4-Hydroxy Levamisole Glucuronide beta-glucuronidase, encoded by 1005476.3.2284_56.peg or 1005476.3.2285_56.peg.
- 4-Hydroxymethamphetamine Glucuronide + H2O -> 4-Hydroxymethamphetamine + D-glucuronate + H+ in the cytosol. 4-Hydroxymethamphetamine Glucuronide beta-glucuronidase, encoded by 1005476.3.2284_56.peg or 1005476.3.2285_56.peg.
- 4-Hydroxypropranolol Glucuronide + H2O -> 4-Hydroxypropanolol + D-glucuronate in the cytosol. 4-Hydroxypropranolol Glucuronide beta-glucuronidase, encoded by 1005476.3.2284_56.peg or 1005476.3.2285_56.peg.
- 4-Hydroxy Triazolam Glucuronide + H2O -> 4-Hydroxytriazolam + D-glucuronate in the cytosol. 4-Hydroxy Triazolam Glucuronide beta-glucuronidase, encoded by 1005476.3.2284_56.peg or 1005476.3.2285_56.peg.
- 4-Hydroxyvoriconazole Glucuronide + H2O -> 4-Hydroxyvoriconazole + D-glucuronate + H+ in the cytosol. 4-Hydroxyvoriconazole Glucuronide beta-glucuronidase, encoded by 1005476.3.2284_56.peg or 1005476.3.2285_56.peg.
- 5-hydroxy-fluvastatin-glucuronide + H2O -> 5-hydroxy-fluvastatin + D-glucuronate in the cytosol. 5-hydroxy-fluvastatin-glucuronide beta-glucuronidase, encoded by 1005476.3.2284_56.peg or 1005476.3.2285_56.peg.
- 5-Hydroxy-Sulfapyridine-O-Glucuronide + H2O -> 5-Hydroxy-Sulfapyridine + D-glucuronate + H+ in the cytosol. 5-Hydroxy-Sulfapyridine-O-Glucuronide beta-glucuronidase, encoded by 1005476.3.2284_56.peg or 1005476.3.2285_56.peg.
- 6-beta-OH-gliclazide-glucuronide + H2O -> 6-beta-OH-gliclazide + D-glucuronate in the cytosol. 6-beta-OH-gliclazide-glucuronide beta-glucuronidase, encoded by 1005476.3.2284_56.peg or 1005476.3.2285_56.peg.
- 6-hydroxy-fluvastatin-glucuronide + H2O -> 6-hydroxy-fluvastatin + D-glucuronate in the cytosol. 6-hydroxy-fluvastatin-glucuronide beta-glucuronidase, encoded by 1005476.3.2284_56.peg or 1005476.3.2285_56.peg.
- 7-beta-OH-gliclazide-glucuronide + H2O -> 7-beta-OH-gliclazide + D-glucuronate in the cytosol. 7-beta-OH-gliclazide beta-glucuronidase, encoded by 1005476.3.2284_56.peg or 1005476.3.2285_56.peg.
- 7-hydroxy-Efavirenz Glucuronide + H2O -> 7-hydroxy-Efavirenz + D-glucuronate + H+ in the cytosol. 7-hydroxy-Efavirenz Glucuronide beta-glucuronidase, encoded by 1005476.3.2284_56.peg or 1005476.3.2285_56.peg.
- 8,14-Dihydroxyefavirenz Glucuronide + H2O -> 8,14-Dihydroxyefavirenz + D-glucuronate + H+ in the cytosol. 8 14-Dihydroxyefavirenz Glucuronide beta-glucuronidase, encoded by 1005476.3.2284_56.peg or 1005476.3.2285_56.peg.
- 8-hydroxy-Efavirenz Glucuronide + H2O -> 8-hydroxy-Efavirenz + D-glucuronate + H+ in the cytosol. 8-hydroxy-Efavirenz Glucuronide beta-glucuronidase, encoded by 1005476.3.2284_56.peg or 1005476.3.2285_56.peg.
- 5-Aminosalicylic Acid (Mesalamine) + Acetyl-CoA -> N-Acetyl-5-Aminosalicylic Acid + CoA in the cytosol. 5-aminosalicylic acid acetylation, encoded by 1005476.3.2089_48.peg.
- Acetaminophen glucuronide + H2O -> acetaminophen/ paracetamol + D-glucuronate in the cytosol. Acetaminophen glucuronide beta-glucuronidase, encoded by 1005476.3.2284_56.peg or 1005476.3.2285_56.peg.
- Acetaminophen Glucuronide + H2O -> acetaminophen/ paracetamol + D-glucuronate in the cytosol. Acetaminophen Glucuronide beta-glucuronidase, encoded by 1005476.3.2284_56.peg or 1005476.3.2285_56.peg.
- Acetyl 4-Aminobenzoylglycine Glucuronide + H2O -> Acetyl 4-Aminobenzoylglycine + D-glucuronate in the cytosol. Acetyl 4-Aminobenzoylglycine Glucuronide beta-glucuronidase, encoded by 1005476.3.2284_56.peg or 1005476.3.2285_56.peg.
- O2 [periplasm] + R788 (Fostamatinib) [periplasm] -> CO2 [periplasm] + H+ [cytosol] + phosphate [cytosol] + R406 [periplasm]. Glycerone Phosphate Phosphohydrolase (Fostamatinib), periplasmatic, no gene assigned.
- 4-Hydroxyalprazolam Glucuronide + H2O -> 4-Hydroxyalprazolam + D-glucuronate in the cytosol. 4-Hydroxyalprazolam Glucuronide beta-glucuronidase, encoded by 1005476.3.2284_56.peg or 1005476.3.2285_56.peg.
- Alpha-Hydroxyalprazolam Glucuronide + H2O -> Alpha-Hydroxyalprazolam + D-glucuronate in the cytosol. Alpha-Hydroxyalprazolam Glucuronide beta-glucuronidase, encoded by 1005476.3.2284_56.peg or 1005476.3.2285_56.peg.
- Desmethylalfentanil Glucuronide (AM14 Glucuronide) + H2O -> Desmethylalfentanil (AM14) + D-glucuronate + H+ in the cytosol. Desmethylalfentanil Glucuronide (AM14 Glucuronide) beta-glucuronidase, encoded by 1005476.3.2284_56.peg or 1005476.3.2285_56.peg.
- AM1c-glucuronide (cyclosporine) + H2O -> AM1c (cyclosporine) + D-glucuronate in the cytosol. AM1c-glucuronide (cyclosporine) beta-glucuronidase, encoded by 1005476.3.2284_56.peg or 1005476.3.2285_56.peg.
- N-(4-Hydroxyphenyl)Propanamide Glucuronide (AM5 Glucuronide) + H2O -> N-(4-Hydroxyphenyl)Propanamide (AM5) + D-glucuronate + H+ in the cytosol. N-(4-Hydroxyphenyl)Propanamide Glucuronide (AM5 Glucuronide) beta-glucuronidase, encoded by 1005476.3.2284_56.peg or 1005476.3.2285_56.peg.
- Desmethylnoralfentanil Glucuronide (AM6 Glucuronide) + H2O -> Desmethylnoralfentanil (AM6) + D-glucuronate + H+ in the cytosol. Desmethylnoralfentanil Glucuronide (AM6 Glucuronide) beta-glucuronidase, encoded by 1005476.3.2284_56.peg or 1005476.3.2285_56.peg.
- Carboxylamiodarone Glucuronide (M19) + H2O -> Carboxylamiodarone (M12) + D-glucuronate + H+ in the cytosol. Carboxylamiodarone Glucuronide (M19) beta-glucuronidase, encoded by 1005476.3.2284_56.peg or 1005476.3.2285_56.peg.
- Amiodarone Glucuronide (M16) + H2O -> Amiodarone + D-glucuronate + H+ in the cytosol. Amiodarone Glucuronide (M16) beta-glucuronidase, encoded by 1005476.3.2284_56.peg or 1005476.3.2285_56.peg.
- Amantadine M6 Glucuronide + H2O -> Oxidation Product Of M3 M6 + D-glucuronate in the cytosol. Amantadine M6 Glucuronide beta-glucuronidase, encoded by 1005476.3.2284_56.peg or 1005476.3.2285_56.peg.
- 4-Aminobenzoylglycine Glucuronide + H2O -> 4-Aminobenzoylglycine + D-glucuronate in the cytosol. 4-Aminobenzoylglycine Glucuronide beta-glucuronidase, encoded by 1005476.3.2284_56.peg or 1005476.3.2285_56.peg.
- atorvastatin-acyl-glucuronide / G2 -> atorvastatin-lactone + D-glucuronate in the cytosol. atorvastatin-acyl-glucuronide / G2 beta-glucuronidase, encoded by 1005476.3.2284_56.peg or 1005476.3.2285_56.peg.
- atorvastatin-ether-glucuronide -G1 + 2 H2O -> atorvastatin-acid + 2 D-glucuronate in the cytosol. atorvastatin-ether-glucuronide -G1 beta-glucuronidase, encoded by 1005476.3.2284_56.peg or 1005476.3.2285_56.peg.
- atorvastatin-lactone-ether-glucuronide / G3 + H2O -> atorvastatin-lactone + D-glucuronate in the cytosol. atorvastatin-lactone-ether-glucuronide / G3 beta-glucuronidase, encoded by 1005476.3.2284_56.peg or 1005476.3.2285_56.peg.
- Bis-(P-Hydroxy-Phenyl)-Pyridyl-2-Methane Glucuronide + H2O -> (Bis-(P-Hydroxyphenyl)-Pyridyl-2-Methane + D-glucuronate + H+ in the cytosol. Bis-(P-Hydroxy-Phenyl)-Pyridyl-2-Methane Glucuronide beta-glucuronidase, encoded by 1005476.3.2284_56.peg or 1005476.3.2285_56.peg.
- BILR M10 + H2O -> BILR 355 + D-glucuronate + H+ in the cytosol. BILR M10 beta-glucuronidase, encoded by 1005476.3.2284_56.peg or 1005476.3.2285_56.peg.
- BILR M12 + H2O -> BILR M7 + D-glucuronate + H+ in the cytosol. BILR M12 beta-glucuronidase, encoded by 1005476.3.2284_56.peg or 1005476.3.2285_56.peg.
- BILR M15 + H2O -> BILR M14 + D-glucuronate + H+ in the cytosol. BILR M15 beta-glucuronidase, encoded by 1005476.3.2284_56.peg or 1005476.3.2285_56.peg.
- BILR M16 + H2O -> BILR 355 + D-glucuronate + H+ in the cytosol. BILR M16 beta-glucuronidase, encoded by 1005476.3.2284_56.peg or 1005476.3.2285_56.peg.
- Bosentan Glucuronide + H2O -> Bosentan + D-glucuronate + H+ in the cytosol. Bosentan Glucuronide beta-glucuronidase, encoded by 1005476.3.2284_56.peg or 1005476.3.2285_56.peg.
- Benzoic Acid Glucuronide + H2O -> benzoate + D-glucuronate + H+ in the cytosol. Benzoic Acid Glucuronide beta-glucuronidase, encoded by 1005476.3.2284_56.peg or 1005476.3.2285_56.peg.
- Chloramphenicol [periplasm] + H+ [cytosol] + NADPH [cytosol] <-> H2O [cytosol] + NADP+ [cytosol] + Nitrosochloramphenicol [periplasm]. Chloramphenicol Microbiota nitroreduction, periplasmatic, no gene assigned.
- S-carboxy ibuprofen glucuronide + H2O -> S-carboxy ibuprofen + D-glucuronate + H+ in the cytosol. S-carboxy ibuprofen beta-glucuronidase, encoded by 1005476.3.2284_56.peg or 1005476.3.2285_56.peg.
- Carbamazepine Glucuronide + H2O -> Carbamazepine + D-glucuronate in the cytosol. Carbamazepine Glucuronide beta-glucuronidase, encoded by 1005476.3.2284_56.peg or 1005476.3.2285_56.peg.
- 4 H+ [cytosol] + 0.5 O2 [cytosol] + Ubiquinol-8 [cytosol] -> H2O [cytosol] + 4 H+ [periplasm] + Ubiquinone-8 [cytosol]. Cytochrome Cbb3 oxidase (Ubiquinol), periplasmatic, no gene assigned.
- CD6168 Glucuronide + H2O -> CD6168 + D-glucuronate + 2 H+ in the cytosol. CD6168 Glucuronide beta-glucuronidase, encoded by 1005476.3.2284_56.peg or 1005476.3.2285_56.peg.
- Chloramphenicol 3-Glucuronide + H2O -> Chloramphenicol + D-glucuronate in the cytosol. Chloramphenicol 3-Glucuronide beta-glucuronidase, encoded by 1005476.3.2284_56.peg or 1005476.3.2285_56.peg.
- Carboxycelecoxib Glucuronide + H2O -> Carboxycelecoxib + D-glucuronate + H+ in the cytosol. Carboxycelecoxib Glucuronide beta-glucuronidase, encoded by 1005476.3.2284_56.peg or 1005476.3.2285_56.peg.
- Celecoxib Glucuronide + H2O -> Celecoxib + D-glucuronate in the cytosol. Celecoxib Glucuronide beta-glucuronidase, encoded by 1005476.3.2284_56.peg or 1005476.3.2285_56.peg.
- Clopidogrel Acyl-Beta-D-Glucuronide + H2O -> Clopidogrel Carboxylic Acid + D-glucuronate in the cytosol. Clopidogrel Acyl-Beta-D-Glucuronide beta-glucuronidase, encoded by 1005476.3.2284_56.peg or 1005476.3.2285_56.peg.
- cerivastatin-M1-glucuronide + H2O -> cerivastatin-M1 + D-glucuronate in the cytosol. cerivastatin-M1-glucuronide beta-glucuronidase, encoded by 1005476.3.2284_56.peg or 1005476.3.2285_56.peg.
- cerivastatin-M23-glucuronide + H2O -> cerivastatin-M23 + D-glucuronate in the cytosol. cerivastatin-M23-glucuronide beta-glucuronidase, encoded by 1005476.3.2284_56.peg or 1005476.3.2285_56.peg.
- Clonazepam [periplasm] + 3 H+ [cytosol] + 3 NADPH [cytosol] <-> 7-Aminoclonazepam [periplasm] + 2 H2O [cytosol] + 3 NADP+ [cytosol]. Clonazepam Microbiota nitroreduction, periplasmatic, no gene assigned.
- Deaminated Amiodarone Glucuronide (M14) + H2O -> Deaminated Amiodarone (M5) + D-glucuronate in the cytosol. Deaminated Amiodarone Glucuronide (M14) beta-glucuronidase, encoded by 1005476.3.2284_56.peg or 1005476.3.2285_56.peg.
- Diclofenac Acyl Glucuronide + H2O -> Diclofenac + D-glucuronate + H+ in the cytosol. Diclofenac Acyl Glucuronide beta-glucuronidase, encoded by 1005476.3.2284_56.peg or 1005476.3.2285_56.peg.
- Di-N-Desethylamiodarone Glucuronide Conjugate (DDEA_Glc) + H2O -> Di-N-Desethylamiodarone (DDEA) + D-glucuronate in the cytosol. Di-N-Desethylamiodarone Glucuronide Conjugate (DDEA_Glc) beta-glucuronidase, encoded by 1005476.3.2284_56.peg or 1005476.3.2285_56.peg.
- Desmethylastemozole Glucuronide + H2O -> Desmethylastemizole + D-glucuronate in the cytosol. Desmethylastemozole Glucuronide beta-glucuronidase, encoded by 1005476.3.2284_56.peg or 1005476.3.2285_56.peg.
- Digoxin 16-Glucuronide + H2O -> Digoxin + D-glucuronate + H+ in the cytosol. Digoxin 16-Glucuronide beta-glucuronidase, encoded by 1005476.3.2284_56.peg or 1005476.3.2285_56.peg.
- Deleobuvir Glucuronide + H2O -> Deleobuvir + D-glucuronate + 2 H+ in the cytosol. Deleobuvir Glucuronide beta-glucuronidase, encoded by 1005476.3.2284_56.peg or 1005476.3.2285_56.peg.
- Donepezil Metabolite M11 + H2O -> 6-O-Desmethyldonepezil + D-glucuronate in the cytosol. Donepezil Metabolite M11 beta-glucuronidase, encoded by 1005476.3.2284_56.peg or 1005476.3.2285_56.peg.
- Donepezil Metabolite M12 + H2O -> 5-O-Desmethyl Donepezil + D-glucuronate in the cytosol. Donepezil Metabolite M12 beta-glucuronidase, encoded by 1005476.3.2284_56.peg or 1005476.3.2285_56.peg.
- Donepezil Metabolite M13 + H2O -> Donepezil Metabolite M9 + D-glucuronate in the cytosol. Donepezil Metabolite M13 beta-glucuronidase, encoded by 1005476.3.2284_56.peg or 1005476.3.2285_56.peg.
- Donepezil Metabolite M14 + H2O -> Donepezil Metabolite M9 + D-glucuronate in the cytosol. Donepezil Metabolite M14 beta-glucuronidase, encoded by 1005476.3.2284_56.peg or 1005476.3.2285_56.peg.
- Etravarine Dihydroxylated Glucuronide + H2O -> Etravarine Dihydroxylated (M4, M5, M6) + D-glucuronate + H+ in the cytosol. Etravarine Dihydroxylated Glucuronide beta-glucuronidase, encoded by 1005476.3.2284_56.peg or 1005476.3.2285_56.peg.
- Dihydroxyvoriconazole Glucuronide + H2O -> Dihydroxyvoriconazole + D-glucuronate + H+ in the cytosol. Dihydroxyvoriconazole Glucuronide beta-glucuronidase, encoded by 1005476.3.2284_56.peg or 1005476.3.2285_56.peg.
- Dextrorphan O-Glucuronide + H2O -> Dextrorphan + D-glucuronate + H+ in the cytosol. Dextrorphan O-Glucuronide beta-glucuronidase, encoded by 1005476.3.2284_56.peg or 1005476.3.2285_56.peg.
- Efavirenz Glucuronide + H2O -> Efavirenz + D-glucuronate + H+ in the cytosol. Efavirenz Glucuronide beta-glucuronidase, encoded by 1005476.3.2284_56.peg or 1005476.3.2285_56.peg.
- Eltrombopag Glucuronide (M2) + H2O -> Eltrombopag + D-glucuronate + H+ in the cytosol. Eltrombopag Glucuronide (M2) beta-glucuronidase, encoded by 1005476.3.2284_56.peg or 1005476.3.2285_56.peg.
- Eltrombopag M4 (Glucuronide Conjugate) + H2O -> D-glucuronate + H+ + Sb_Y (Intermediate Of M4) in the cytosol. Eltrombopag M4 (Glucuronide Conjugate) beta-glucuronidase, encoded by 1005476.3.2284_56.peg or 1005476.3.2285_56.peg.
- 17beta-estradiol 3-glucosiduronic acid + H2O -> Estradiol c + D-glucuronate + H+ in the cytosol. Estradiol-17-glucuronide beta-glucuronidase, encoded by 1005476.3.2284_56.peg or 1005476.3.2285_56.peg.
- 16-Glucuronide-estriol + H2O -> Estriol c + D-glucuronate + H+ in the cytosol. Estriol-16-glucuronide beta-glucuronidase, encoded by 1005476.3.2284_56.peg or 1005476.3.2285_56.peg.
- estrone 3-glucosiduronic acid + H2O -> Estrone cytosol + D-glucuronate + H+ in the cytosol. Estrone-3-glucuronide beta-glucuronidase, encoded by 1005476.3.2284_56.peg or 1005476.3.2285_56.peg.
- Ezetimibe Glucuronide + H2O -> Ezetimibe + D-glucuronate in the cytosol. Ezetimibe Glucuronide beta-glucuronidase, encoded by 1005476.3.2284_56.peg or 1005476.3.2285_56.peg.
- 5-Fluorocytosine + H2O + H+ -> 5-Fluorouracil + Ammonium in the cytosol. Cytosine Deaminase (5-Fluorocytosine), encoded by 1005476.3.567.peg.
- 5-Fluorocytosine + H2O + H+ -> 5-Fluorouracil + Ammonium in the periplasm. Cytosine Deaminase (5-Fluorocytosine), periplasmatic, no gene assigned.
- fluvstatin-glucuronide + H2O -> fluvastatin + D-glucuronate in the cytosol. fluvstatin-glucuronide beta-glucuronidase, encoded by 1005476.3.2284_56.peg or 1005476.3.2285_56.peg.
- des-isopropyl-dihydro-fluvastatin-tetranor-glucuronide + H2O -> des-isopropyl-dihydro-fluvastatin-tetranor + D-glucuronate in the cytosol. des-isopropyl-dihydro-fluvastatin-tetranor-glucuronide beta-glucuronidase, encoded by 1005476.3.2284_56.peg or 1005476.3.2285_56.peg.
- Galantamine Glucuronide + H2O -> D-glucuronate + Galantamine in the cytosol. Galantamine Glucuronide beta-glucuronidase, encoded by 1005476.3.2284_56.peg or 1005476.3.2285_56.peg.
- Gemfibrozil 1-O-Beta-Glucuronide + H2O -> D-glucuronate + Gemfibrozil + H+ in the cytosol. Gemfibrozil 1-O-Beta-Glucuronide beta-glucuronidase, encoded by 1005476.3.2284_56.peg or 1005476.3.2285_56.peg.
- M3 Glucuronide + H2O -> D-glucuronate + Gemfibrozil M3 (Benzoic Acid Metabolite) + H+ in the cytosol. M3 Glucuronide beta-glucuronidase, encoded by 1005476.3.2284_56.peg or 1005476.3.2285_56.peg.